AGORA2 Streptococcus mutans UA159: N-glycan degradation
Organism: Streptococcus mutans UA159
5 reactions and 7 genes.

- CMP-N-acetyl-beta-neuraminate(2-) + alpha-N-acetylneuraminosyl-(2->3)-beta-D-galactosyl-(1->4)-beta-D-glucosylceramide(1-) <-> CMP + GD3 + proton in the cytosol. CMP-N-acetylneuraminate:alpha-N-acetylneuraminyl-2,3-beta-D-galactoside alpha-2,8-N-acetylneuraminyltransferase, encoded by SMU_582.
- alpha-N-Acetylneuraminyl-2,3-beta-D-galactosyl-R + CMP-N-acetyl-beta-neuraminate(2-) <-> alpha-N-Acetylneuraminyl-2,8-alpha-N-acetylneuraminyl-2,3-beta-D- galactosyl-R + CMP + proton in the cytosol. CMP-N-acetylneuraminate:alpha-N-acetylneuraminyl-2,3-beta-D-galactoside alpha-2,8-N-acetylneuraminyltransferase, encoded by SMU_582.
- N-acetylneuraminate + GT1b <-> GQ1 + Water in the cytosol. Acylneuraminyl hydrolase, encoded by SMU_985 or NP_721380.1.
- N-acetylneuraminate + D-galactosyl-N-acylsphingosine + proton <-> N-Acetylneuraminyl-Galactosylceramide + Water in the cytosol. Acylneuraminyl hydrolase, encoded by SMU_985 or NP_721380.1.
- D-Fuconate <-> 2-Dehydro-3-deoxy-D-fuconate + Water in the cytosol. D-Fuconate hydro-lyase, encoded by NP_722040.1 or NP_722253.1 or NP_721437.1 or NP_721264.1.

Genes: SMU_582, SMU_985, NP_721380.1, NP_722040.1, NP_722253.1, NP_721437.1, NP_721264.1